One subsystem of Roseibacterium-elongatum (paromita98/RECONSTRUCTION-OF-GENOME-SCALE-METABOLIC-MODEL), a genome-scale metabolic model of Roseicyclus elongatus: 21 reactions and 2 genes.

reaction | equation | compartment | EC | gene rule | PMID
Ethanol:NAD+ oxidoreductase | NAD + Ethanol <=> H+ + NADH + Acetaldehyde | cytosol | 1.1.1.1 | - | -
Glycerol:NAD+ oxidoreductase | NAD + Glycerol <=> H+ + NADH + D-Glyceraldehyde | cytosol | 1.1.1.1 | - | -
L-Leucine:2-oxoglutarate aminotransferase | 2-Oxoglutarate + L-Leucine <=> L-Glutamate + 4MOP | cytosol | 2.6.1.42 | NZ_CP004372_1_1203467_1204297 | -
L-Valine:2-oxoglutarate aminotransferase | 2-Oxoglutarate + L-Valine <=> L-Glutamate + 3-Methyl-2-oxobutanoate | cytosol | 2.6.1.42 | NZ_CP004372_1_1203467_1204297 | -
L-Isoleucine:2-oxoglutarate aminotransferase | 2-Oxoglutarate + L-Isoleucine <=> L-Glutamate + 3MOP | cytosol | 2.6.1.42 | NZ_CP004372_1_1203467_1204297 | -
(3S)-3-Methyl-2-oxopentanoate carboxy-lyase | H+ + 3MOP => CO2 + 2-Methylbutanal | cytosol | 4.1.1.72 | - | -
Retinol:NAD+ oxidoreductase | NAD + Retinol <=> H+ + NADH + Retinal | cytosol | 1.1.1.105 | NZ_CP004372_1_1499462_1498662 | -
Propane-1,3-diol:NAD+ 1-oxidoreductase | H+ + NADH + Propanal <=> NAD + Optal | cytosol | 1.1.1.1 | - | -
Phenylethylalcohol:NAD+ oxidoreductase | NAD + 2-phenylethanol <=> H+ + NADH + alpha-Tolualdehyde | cytosol | 1.1.1.1 | - | -
4-Hydroxyphenylethanol:NAD+ oxidoreductase | NAD + Tyrosol <=> H+ + NADH + 4-Hydroxyphenylacetaldehyde | cytosol | 1.1.1.1 | - | -
rxn03282 | NAD + 5beta-Cholestane-3alpha,7alpha,26-triol <=> H+ + NADH + 3alpha,7alpha-Dihydroxy-5beta-cholestan-26-al | cytosol | 1.1.1.1 | - | -
3,4-Dihydroxyphenylethyleneglycol:NAD+ oxidoreductase | NAD + 3,4-Dihydroxyphenylethyleneglycol <=> H+ + NADH + 3,4-Dihydroxymandelaldehyde | cytosol | 1.1.1.1 | - | -
3-Methylbutanol:NAD(P) oxidoreductase | NAD + Isoamyl alcohol <=> H+ + NADH + 3-Methylbutanal | cytosol | 1.1.1.1 | - | -
1-hydroxymethylnaphthalene:NAD+ oxidoreductase | NAD + 1-Naphthalenemethanol <=> H+ + NADH + 1-Naphthaldehyde | cytosol | 1.1.1.1 | - | -
(2-naphthyl)methanol:NAD+ oxidoreductase | NAD + (2-Naphthyl)methanol <=> H+ + NADH + 2-Naphthaldehyde | cytosol | 1.1.1.1 | - | -
Trichloroethanol:NAD+ oxidoreductase | H+ + NADH + Chloral hydrate => H2O + NAD + Trichloroethanol | cytosol | 1.1.1.1 | - | -
alcophosphamide:NAD+ oxidoreductase | H+ + NADH + Aldophosphamide <=> NAD + Alcophosphamide | cytosol | 1.1.1.1 | - | -
2-phenyl-1,3-propanediol monocarbamate:NAD+ oxidoreductase | NAD + 2-Phenyl-1,3-propanediol monocarbamate <=> H+ + NADH + 3-Carbamoyl-2-phenylpropionaldehyde | cytosol | 1.1.1.1 | - | -
4-hydroxy-5-phenyltetrahydro-1,3-oxazin-2-one:NAD+ oxidoreductase | NAD + 4-Hydroxy-5-phenyltetrahydro-1,3-oxazin-2-one <=> H+ + NADH + 5-Phenyl-1,3-oxazinane-2,4-dione | cytosol | 1.1.1.1 | - | -
trans-3-Chloro-2-propene-1-ol:NAD+ oxidoreductase | NAD + trans-3-Chloro-2-propene-1-ol <=> H+ + NADH + 3-Chloroallyl aldehyde | cytosol | 1.1.1.1 | - | -
cis-3-Chloro-2-propene-1-ol:NAD+ oxidoreductase | NAD + cis-3-Chloro-2-propene-1-ol <=> H+ + NADH + cis-3-Chloroallyl aldehyde | cytosol | 1.1.1.1 | - | -

Subsystem: L-valine degradation II